Sesquiterpenoid and triterpenoid biosynthesis in Lactobacillus fermentum (strain NBRC 3956 / LMG 18251)
Subsystem of Path2Models BMID000000140872, a genome-scale metabolic model of Lactobacillus fermentum (strain NBRC 3956 / LMG 18251). It holds 2 reactions and 1 gene.
The model assigns no subsystems; reactions are grouped by the KEGG pathway of their KEGG reaction, so a group may be only a fragment of its pathway. Arrows are two-way because the pipeline did not curate directions.

1. farnesyl-diphosphate:farnesyl-diphosphate farnesyltransferase (MNXR59177_i), EC 2.5.1.-, 2.5.1.103, 2.5.1.21, 2.5.1.96
   2 Farnesyl diphosphate <=> diphosphate(3-) + presqualene diphosphate  (intracellular)
   Genes: MetaCyc_GJ2S_1856_MONOMER

2. presqualene-diphosphate diphosphate-lyase (reducing, squalene-forming) (MNXR8602_i), EC 1.3.1.-, 1.3.1.96, 2.5.1.21
   H(+) + presqualene diphosphate + NADPH <=> diphosphate(3-) + squalene + NADP(+)  (intracellular)
   Genes: MetaCyc_GJ2S_1856_MONOMER